# Cardiolipin Biosynthesis CL(a-13:0/17:0/i-19:0/22:0) (SMP0302387)

Organism: Mus musculus
Category: Metabolite Pathway / Metabolic

## Description
Cardiolipin (CL) is an important component of the inner mitochondrial membrane where it constitutes about 20% of the total lipid composition. It is essential for the optimal function of numerous enzymes that are involved in mitochondrial energy metabolism (Wikipedia). Cardiolipin biosynthesis occurs mainly in the mitochondria, but there also exists an alternative synthesis route for CDP-diacylglycerol that takes place in the endoplasmic reticulum. This second route may supplement this pathway. All membrane-localized enzymes are coloured dark green in the image. First, dihydroxyacetone phosphate (or glycerone phosphate) from glycolysis is used by the cytosolic enzyme glycerol-3-phosphate dehydrogenase [NAD(+)] to synthesize sn-glycerol 3-phosphate. Second, the mitochondrial outer membrane enzyme glycerol-3-phosphate acyltransferase esterifies an acyl-group to the sn-1 position of sn-glycerol 3-phosphate to form 1-acyl-sn-glycerol 3-phosphate (lysophosphatidic acid or LPA). Third, the enzyme 1-acyl-sn-glycerol-3-phosphate acyltransferase converts LPA into phosphatidic acid (PA or 1,2-diacyl-sn-glycerol 3-phosphate) by esterifying an acyl-group to the sn-2 position of the glycerol backbone. PA is then transferred to the inner mitochondrial membrane to continue cardiolipin synthesis. Fourth, magnesium-dependent phosphatidate cytidylyltransferase catalyzes the conversion of PA into CDP-diacylglycerol. Fifth, CDP-diacylglycerol--glycerol-3-phosphate 3-phosphatidyltransferase synthesizes phosphatidylglycerophosphate (PGP). Sixth, phosphatidylglycerophosphatase and protein-tyrosine phosphatase dephosphorylates PGP to form phosphatidylglycerol (PG). Last, cardiolipin synthase catalyzes the synthesis of cardiolipin by transferring a phosphatidyl group from a second CDP-diacylglycerol to PG. It requires a divalent metal cation cofactor.

## References
PMID 3027100, PMID 3755721, PMID 3015943, PMID 1721057, PMID 16682971, PMID 16141072